1840518.6 (emmamglass/bacterialvaginosis_interactions): Amino sugar and nucleotide sugar metabolism
Organism: Gardnerella sp. 30-4
8 reactions and 7 genes.
The model file names no subsystems; reactions are grouped by the subsystem or pathway that their identifiers have in BiGG, VMH, KEGG or MetaCyc, so a group may be only a fragment of its pathway.
The model names genes by KEGG entries, such as gva:HMPREF0424_0240. These are probably homologs, not this organism's own genes.

reaction | equation | compartment | EC | gene rule | PMID
rxn02285_c: UDP-N-acetylmuramate:NADP+ oxidoreductase | NADP + UDP-MurNAc ⇌ NADPH + UDP-N-acetylglucosamine enolpyruvate + H+ | cytosol | 1.1.1.158, 1.3.1.98 | gva:HMPREF0424_0240 | -
rxn02284_c: UDP-N-acetylmuramate:NADP+ oxidoreductase | UDP-MurNAc + NAD ⇌ NADH + H+ + UDP-N-acetylglucosamine enolpyruvate | cytosol | 1.1.1.158, 1.3.1.98 | gva:HMPREF0424_0240 | -
rxn32450_c: Phosphoglucosamine Mutase | D-Glucosamine phosphate ⇌ D-Glucosamine1-phosphate | cytosol | 5.4.2.10 | gva:HMPREF0424_1148 | -
rxn30020_c: Glucosamine-1-Phosphate N-Acetyltransferase | Acetyl-CoA + D-Glucosamine1-phosphate → CoA + H+ + N-Acetyl-D-glucosamine1-phosphate | cytosol | 2.3.1.157 | gva:HMPREF0424_1013 | -
rxn30068_c: Udp-N-Acetylglucosamine Diphosphorylase | N-Acetyl-D-glucosamine1-phosphate + UTP ⇌ PPi + UDP-N-acetylglucosamine | cytosol | 2.7.7.23 | gva:HMPREF0424_1013 | -
rxn00461_c: Phosphoenolpyruvate:Udp-N-Acetyl-D-Glucosamine 1-Carboxyvinyl-Transferase | UDP-N-acetylglucosamine + Phosphoenolpyruvate → UDP-N-acetylglucosamine enolpyruvate + Phosphate | cytosol | 2.5.1.7 | gva:HMPREF0424_0206 | -
rxn15005_c: chitobiose N-acetylglucosaminohydrolase | Chitobiose + H2O ⇌ 2 N-Acetyl-beta-D-glucosamine | cytosol | 3.2.1.52 | vig:BKP57_05100 or rim:ROI_35740 | -
rxn33205_c: Glucosamine-Phosphate N-Acetyltransferase | Acetyl-CoA + D-Glucosamine phosphate → N-Acetyl-D-glucosamine 6-phosphate + CoA + H+ | cytosol | 2.3.1.4 | taa:NMY3_00921 | -

Genes: gva:HMPREF0424_0240, gva:HMPREF0424_0206, gva:HMPREF0424_1148, vig:BKP57_05100, rim:ROI_35740, gva:HMPREF0424_1013, taa:NMY3_00921